metacyc_16_0_correct_with_REVERSE (sthiele/pyasp): rutin degradation
Organism: an organism or community that the file does not name
3 reactions.
The model file names no subsystems; reactions are grouped by the subsystem or pathway that their identifiers have in BiGG, VMH, KEGG or MetaCyc, so a group may be only a fragment of its pathway.

reaction | equation | compartment | EC | gene rule | PMID
RXN-12530: rutinase | rutin: C27H30O16 + H2O: H2O -> quercetin: C15H9O7 + rutinose: C12H22O10 + H+: H | CCO-CYTOSOL | - | - | -
QUERCETIN-23-DIOXYGENASE-RXN: quercetin:oxygen 2,3-oxidoreductase (decyclizing) | quercetin: C15H9O7 + oxygen: O2 -> 2-protocatechuoylphloroglucinolcarboxylate: C14H9O8 + carbon monoxide: CO | CCO-CYTOSOL | - | - | -
RXN-12531: 2-protocatechuoylphloroglucinolcarboxylate esterase | 2-protocatechuoylphloroglucinolcarboxylate: C14H9O8 + H2O: H2O -> phloroglucinol carboxylate: C7H5O5 + protocatechuate: C7H5O4 + H+: H | CCO-CYTOSOL | - | - | -